Cardiolipin Biosynthesis CL(a-13:0/i-16:0/i-19:0/20:0) (SMP0513808)

Organism: Mus musculus
Category: Metabolite Pathway / Metabolic

Summary:
Cardiolipin (CL) is an important component of the inner mitochondrial membrane where it constitutes about 20% of the total lipid composition. It is essential for the optimal function of numerous enzymes that are involved in mitochondrial energy metabolism (Wikipedia). Cardiolipin biosynthesis occurs mainly in the mitochondria, but there also exists an alternative synthesis route for CDP-diacylglycerol that takes place in the endoplasmic reticulum. This second route may supplement this pathway. All membrane-localized enzymes are coloured dark green in the image. First, dihydroxyacetone phosphate (or glycerone phosphate) from glycolysis is used by the cytosolic enzyme glycerol-3-phosphate dehydrogenase [NAD(+)] to synthesize sn-glycerol 3-phosphate. Second, the mitochondrial outer membrane enzyme glycerol-3-phosphate acyltransferase esterifies an acyl-group to the sn-1 position of sn-glycerol 3-phosphate to form 1-acyl-sn-glycerol 3-phosphate (lysophosphatidic acid or LPA). Third, the enzyme 1-acyl-sn-glycerol-3-phosphate acyltransferase converts LPA into phosphatidic acid (PA or 1,2-diacyl-sn-glycerol 3-phosphate) by esterifying an acyl-group to the sn-2 position of the glycerol backbone. PA is then transferred to the inner mitochondrial membrane to continue cardiolipin synthesis. Fourth, magnesium-dependent phosphatidate cytidylyltransferase catalyzes the conversion of PA into CDP-diacylglycerol. Fifth, CDP-diacylglycerol--glycerol-3-phosphate 3-phosphatidyltransferase synthesizes phosphatidylglycerophosphate (PGP). Sixth, phosphatidylglycerophosphatase and protein-tyrosine phosphatase dephosphorylates PGP to form phosphatidylglycerol (PG). Last, cardiolipin synthase catalyzes the synthesis of cardiolipin by transferring a phosphatidyl group from a second CDP-diacylglycerol to PG. It requires a divalent metal cation cofactor.

Reactions among these elements:
1. Dihydroxyacetone phosphate + NADH => Glycerol 3-phosphate + NAD; catalyst: Glycerol-3-phosphate dehydrogenase [NAD(+)], cytoplasmic (Gpd1)
2. Anteisotridecanoyl-CoA + Glycerol 3-phosphate => Coenzyme A + LysoPA(a-13:0/0:0); catalyst: Glycerol-3-phosphate acyltransferase
3. LysoPA(a-13:0/0:0) + Isohexadecanoyl-CoA => PA(a-13:0/i-16:0) + Coenzyme A; catalyst: 1-Acyl-sn-glycerol-3-phosphate acyltransferase epsilon
4. Cytidine triphosphate + PA(a-13:0/i-16:0) => Pyrophosphate + CDP-DG(a-13:0/i-16:0); catalyst: Phosphatidate cytidylyltransferase 2
5. CDP-DG(a-13:0/i-16:0) + Glycerol 3-phosphate => PGP(a-13:0/i-16:0) + Cytidine monophosphate; catalyst: CDP-diacylglycerol--glycerol-3-phosphate 3-phosphatidyltransferase, mitochondrial

Proteins:
Glycerol-3-phosphate dehydrogenase [NAD(+)], cytoplasmic (Gpd1, P13707); Glycerol-3-phosphate dehydrogenase [NAD(+)], cytoplasmic (Gpd1, Q5DTS5); 1-Acyl-sn-glycerol-3-phosphate acyltransferase epsilon (Agpat5, Q9D1E8); 1-acyl-sn-glycerol-3-phosphate acyltransferase epsilon (Agpat5, Q8CGN6); Phosphatidate cytidylyltransferase 2 (Cds2, Q99L43); Phosphatidate cytidylyltransferase 2 (Cds2, Q6NSU1); CDP-diacylglycerol--glycerol-3-phosphate 3-phosphatidyltransferase, mitochondrial (Pgs1, Q8BHF7); CDP-diacylglycerol--glycerol-3-phosphate 3-phosphatidyltransferase, mitochondrial (Pgs1, Q8R4R7); Phosphatidylglycerophosphatase and protein-tyrosine phosphatase 1 (Ptpmt1, Q66GT5); Phosphatidylglycerophosphatase and protein-tyrosine phosphatase 1 (Ptpmt1, Q9D622); Glycerol-3-phosphate acyltransferase; Cardiolipin synthase

Genes in the diagram:
Gpam, Crls1

Metabolites:
Anteisotridecanoyl-CoA; CDP-DG(a-13:0/i-16:0); Coenzyme A; Cytidine monophosphate; Cytidine triphosphate; Dihydroxyacetone phosphate; Glycerol 3-phosphate; Hydrogen Ion; Isohexadecanoyl-CoA; LysoPA(a-13:0/0:0); NAD; NADH; PA(a-13:0/i-16:0); PG(16:0/16:0); PGP(a-13:0/i-16:0); Phosphate; Pyrophosphate; Water

References:
PMID 3027100, PMID 3755721, PMID 3015943, PMID 1721057, PMID 16682971, PMID 16141072